ModelinRefCondition_pgp181_9_c (bgoli/cbmpy-dev): Photosynthesis
Organism: an organism or community that the file does not name
11 reactions.
The model file names no subsystems; reactions are grouped by the subsystem or pathway that their identifiers have in BiGG, VMH, KEGG or MetaCyc, so a group may be only a fragment of its pathway.

1. Mehler reaction (MEHLER), EC 1.6.3.2
   H+ + 0.5 O2 + Nicotinamide adenine dinucleotide phosphate - reduced → H2O + Nicotinamide adenine dinucleotide phosphate  (cytosol)

2. photosystem I (ferrocytochrome) (PSI_2)
   2 Ferrocytochrome c6 [thylakoid lumen] + 2 Oxidized ferredoxin [cytosol] + 2 Photon [cytosol] → 2 Ferricytochrome c6 [thylakoid lumen] + 2 Reduced ferredoxin [cytosol]

3. ferredoxin---NADP+ reductase (FNOR), EC 1.18.1.2
   H+ + Nicotinamide adenine dinucleotide phosphate + 2 Reduced ferredoxin ⇌ Nicotinamide adenine dinucleotide phosphate - reduced + 2 Oxidized ferredoxin  (cytosol)

4. photosystem I (plastocyanin) (PSI)
   2 Plastocyanin(Cu+) [thylakoid lumen] + 2 Oxidized ferredoxin [cytosol] + 2 Photon [cytosol] → 2 Plastocyanin(Cu2+) [thylakoid lumen] + 2 Reduced ferredoxin [cytosol]

5. Cyclic Electron Flow (FQR)
   2 H+ [cytosol] + Plastoquinone [thylakoid lumen] + 2 Reduced ferredoxin [cytosol] → Plastoquinol [thylakoid lumen] + 2 Oxidized ferredoxin [cytosol]

6. cytochrome oxidase bd (plastocianine-8_ 2 protons) (lumen) (CYTBDu)
   Plastoquinol + 0.5 O2 → Plastoquinone + H2O  (thylakoid lumen)

7. photosystem II (PSII)
   2 H+ [cytosol] + Plastoquinone [thylakoid lumen] + H2O [thylakoid lumen] + 2 Photon [cytosol] → 2 H+ [thylakoid lumen] + Plastoquinol [thylakoid lumen] + 0.5 O2 [thylakoid lumen]

8. cytochrome b6/f complex (CBFCu)
   2 H+ [cytosol] + Plastoquinol [thylakoid lumen] + 2 Plastocyanin(Cu2+) [thylakoid lumen] → 4 H+ [thylakoid lumen] + Plastoquinone [thylakoid lumen] + 2 Plastocyanin(Cu+) [thylakoid lumen]

9. cytochrome c oxidase, synechocystis (2 protons) (CYO1b2_syn)
   4 H+ [cytosol] + 2 Plastocyanin(Cu+) [thylakoid lumen] + 0.5 O2 [thylakoid lumen] → 2 H+ [thylakoid lumen] + 2 Plastocyanin(Cu2+) [thylakoid lumen] + H2O [thylakoid lumen]

10. cytochrome b6/f complex (CBFC2)
   2 H+ [cytosol] + 2 Ferricytochrome c6 [thylakoid lumen] + Plastoquinol [thylakoid lumen] → 4 H+ [thylakoid lumen] + 2 Ferrocytochrome c6 [thylakoid lumen] + Plastoquinone [thylakoid lumen]

11. cytochrome c oxidase, synechocystis (2 protons) (CYO1b_syn)
   4 H+ [cytosol] + 2 Ferrocytochrome c6 [thylakoid lumen] + 0.5 O2 [thylakoid lumen] → 2 H+ [thylakoid lumen] + 2 Ferricytochrome c6 [thylakoid lumen] + H2O [thylakoid lumen]